Starch and sucrose metabolism in Lacticaseibacillus rhamnosus
Subsystem of Lactobacillus rhamnosus strain ASCC 3016 (Tjmoutinho/Lactobacillus), a genome-scale metabolic model of Lacticaseibacillus rhamnosus. It holds 12 reactions and 19 genes.
The model file names no subsystems; reactions are grouped by the subsystem or pathway that their identifiers have in BiGG, VMH, KEGG or MetaCyc, so a group may be only a fragment of its pathway.

- ATP + Glucose-1-phosphate ⇌ PPi + ADPglucose in the cytosol. ATP:alpha-D-glucose-1-phosphate adenylyltransferase (EC 2.7.7.27), encoded by 47715_._209_._peg_._2488 and 47715_._209_._peg_._2489.
- Phosphate + TRHL ⇌ D-Glucose + beta-D-Glucose 1-phosphate in the cytosol. alpha,alpha-Trehalose:orthophosphate beta-D-glucosyltransferase (EC 2.4.1.64), encoded by 47715_._209_._peg_._2263.
- Phosphate + Maltose ⇌ D-Glucose + beta-D-Glucose 1-phosphate in the cytosol. Maltose:phosphate 1-beta-D-glucosyltransferase (EC 2.4.1.8), encoded by 47715_._209_._peg_._2263.
- H2O + Trehalose 6-phosphate ⇌ D-Glucose + D-glucose-6-phosphate in the cytosol. alpha,alpha-Trehalose-6-phosphate phosphoglucohydrolase (EC 3.2.1.122, 3.2.1.93), encoded by 47715_._209_._peg_._324 or 47715_._209_._peg_._427.
- H2O + Amylotriose ⇌ D-Glucose + Maltose in the cytosol. Maltodextrin glucosidase (maltotriose) (EC 2.4.1.8, 3.2.1.20), encoded by 47715_._209_._peg_._1340 or 47715_._209_._peg_._2987 or 47715_._209_._peg_._2988 or 47715_._209_._peg_._2989.
- H2O + TRHL ⇌ 2 D-Glucose in the cytosol. alpha,alpha-Trehalose glucohydrolase (EC 3.2.1.28), encoded by 47715_._209_._peg_._1642.
- H2O + Maltose → 2 D-Glucose in the cytosol. maltose glucohydrolase (EC 3.2.1.20), encoded by (47715_._209_._peg_._1340 or 47715_._209_._peg_._2987 or 47715_._209_._peg_._2988 or 47715_._209_._peg_._2989) or 47715_._209_._peg_._322 or (47715_._209_._peg_._1680 or 47715_._209_._peg_._1681).
- beta-D-Glucose 1-phosphate ⇌ beta-D-Glucose 6-phosphate in the cytosol. beta-D-Glucose 1-phosphate 1,6-phosphomutase (EC 5.4.2.6), encoded by 47715_._209_._peg_._2264 or 47715_._209_._peg_._2264.
- H2O + CELB → 2 beta-D-Glucose in the cytosol. cellobiose glucohydrolase (EC 3.2.1.21), encoded by 47715_._209_._peg_._519.
- H+ + Glucose-1-phosphate + 1,3-Bisphospho-D-glycerate ⇌ 3-Phosphoglycerate + alpha-D-glucose-1,6-biphosphate in the cytosol. 3-phospho-D-glyceroyl-phosphate:alpha-D-glucose-1-phosphate 6-phosphotransferase (EC 2.7.1.106), encoded by 47715_._209_._peg_._1822.
- H2O + maltose-6-phosphate → D-Glucose + D-glucose-6-phosphate in the cytosol. Maltose-6'-phosphate 6-phosphoglucohydrolase (EC 3.2.1.122), encoded by 47715_._209_._peg_._1365 or 47715_._209_._peg_._3004 or 47715_._209_._peg_._3025.
- H2O + CELB → 2 D-Glucose in the cytosol. cellobiose glucohydrolase (EC 3.2.1.21, 3.2.1.74), encoded by 47715_._209_._peg_._519.